One subsystem of GCA_025147485.1 (dienerlab/2026_strain_course), a genome-scale metabolic model of an organism or community that the file does not name: 3 reactions and 2 genes.

- 2-Dehydro-3-deoxy-D-galactonate 6-phosphate ⇌ Pyruvate + Glyceraldehyde3-phosphate in the cytosol. 2-dehydro-3-deoxy-D-galactonate-6-phosphate D-glyceraldehyde-3-phosphate-lyase (pyruvate-forming) (EC 4.1.2.55, 4.1.2.14), no gene assigned.
- 2-Keto-3-deoxy-6-phosphogluconate ⇌ Pyruvate + Glyceraldehyde3-phosphate in the cytosol. 2-dehydro-3-deoxy-D-gluconate-6-phosphate D-glyceraldehyde-3-phosphate-lyase (EC 4.1.2.55, 4.1.2.14), no gene assigned.
- (2R)-2-hydroxy-4-oxopentanedioate ⇌ Pyruvate + Glyoxalate in the cytosol. D-4-Hydroxy-2-oxoglutarate glyoxylate-lyase (EC 4.1.1.112), encoded by CP102263_1_1968 or CP102263_1_2145.

Subsystem: D-glucosaminate degradation